Mycobacterium_SEED_model (GalanVE/MeIA_2025_Bioinformatica): beta-Alanine metabolism
Organism: an organism or community that the file does not name
10 reactions and 36 genes.
The model file names no subsystems; reactions are grouped by the subsystem or pathway that their identifiers have in BiGG, VMH, KEGG or MetaCyc, so a group may be only a fragment of its pathway.

1. 3 Oxopropanoate NAD plus oxidoreductase decarboxylating CoA acetylating (rxn00501_c0), EC 1.2.1.18, 1.2.1.27
   NAD + CoA + 3-Oxopropanoate ⇌ NADH + CO2 + Acetyl-CoA  (cytosol_0)
   Genes: fig|6666666.1447716.peg.1207

2. N-Acetyl-beta-alanine amidohydrolase (rxn00658_c0), EC 3.5.1.21
   H2O + N-Acetyl-beta-alanine ⇌ Acetate + beta-Alanine  (cytosol_0)
   Genes: fig|6666666.1447716.peg.366

3. L-Alanine:3-oxopropanoate aminotransferase (rxn00656_c0), EC 2.6.1.18
   L-Alanine + 3-Oxopropanoate ⇌ Pyruvate + beta-Alanine  (cytosol_0)
   Genes: fig|6666666.1447716.peg.3383

4. 3 aminopropanal NAD plus oxidoreductase (rxn00653_c0), EC 1.2.1.-, 1.2.1.19, 1.2.1.3
   NADH + 2 H+ + beta-Alanine ⇌ H2O + NAD + 3-Aminopropanal  (cytosol_0)
   Genes: fig|6666666.1447716.peg.986 or fig|6666666.1447716.peg.1237 or fig|6666666.1447716.peg.2838 or fig|6666666.1447716.peg.2951 or fig|6666666.1447716.peg.4207 or fig|6666666.1447716.peg.4678 or fig|6666666.1447716.peg.4555 or fig|6666666.1447716.peg.838

5. Pantoate beta alanine ligase AMP forming (rxn01791_c0), EC 6.3.2.1
   ATP + beta-Alanine + Pantoate → PPi + AMP + 2 H+ + PAN  (cytosol_0)
   Genes: fig|6666666.1447716.peg.551

6. rxn02261 (rxn02261_c0), EC 3.1.2.4
   CoA + 2 H+ + Hydracrylic acid ⇌ H2O + 3-Hydroxypropanoyl-CoA  (cytosol_0)
   Genes: fig|6666666.1447716.peg.1205

7. 3-Hydroxypropionyl-CoA hydro-lyase (rxn02181_c0), EC 4.2.1.116, 4.2.1.17
   3-Hydroxypropanoyl-CoA ⇌ H2O + Acrylyl-CoA  (cytosol_0)
   Genes: fig|6666666.1447716.peg.918 or fig|6666666.1447716.peg.4643 or fig|6666666.1447716.peg.3441 or fig|6666666.1447716.peg.851 or fig|6666666.1447716.peg.973 or fig|6666666.1447716.peg.318 or fig|6666666.1447716.peg.3177 or fig|6666666.1447716.peg.2506 or fig|6666666.1447716.peg.3337 or fig|6666666.1447716.peg.4236 or fig|6666666.1447716.peg.2782 or fig|6666666.1447716.peg.849 or fig|6666666.1447716.peg.4661 or fig|6666666.1447716.peg.3922 or fig|6666666.1447716.peg.4503 or fig|6666666.1447716.peg.995 or fig|6666666.1447716.peg.1510

8. beta alanyl CoA ammonia lyase acryloyl CoA forming (rxn02182_c0), EC 4.3.1.6
   beta-Alanyl-CoA ⇌ NH3 + Acrylyl-CoA  (cytosol_0)
   Genes: fig|6666666.1447716.peg.2385

9. Propanoyl-CoA:(acceptor) 2,3-oxidoreductase (rxn00673_c0), EC 1.3.99.3
   FAD + 2 H+ + Propionyl-CoA ⇌ Acrylyl-CoA + FADH2  (cytosol_0)
   Genes: fig|6666666.1447716.peg.634 or fig|6666666.1447716.peg.83

10. L aspartate 1 carboxy lyase beta alanine forming (rxn00346_c0), EC 4.1.1.11, 4.1.1.15
   L-Aspartate + H+ → CO2 + beta-Alanine  (cytosol_0)
   Genes: fig|6666666.1447716.peg.552 or fig|6666666.1447716.peg.3804 or fig|6666666.1447716.peg.2566

Genes: fig|6666666.1447716.peg.1207, fig|6666666.1447716.peg.366, fig|6666666.1447716.peg.1205, fig|6666666.1447716.peg.3383, fig|6666666.1447716.peg.918, fig|6666666.1447716.peg.4643, fig|6666666.1447716.peg.3441, fig|6666666.1447716.peg.851, fig|6666666.1447716.peg.973, fig|6666666.1447716.peg.318, fig|6666666.1447716.peg.3177, fig|6666666.1447716.peg.2506, fig|6666666.1447716.peg.3337, fig|6666666.1447716.peg.4236, fig|6666666.1447716.peg.2782, fig|6666666.1447716.peg.849, fig|6666666.1447716.peg.4661, fig|6666666.1447716.peg.3922, fig|6666666.1447716.peg.4503, fig|6666666.1447716.peg.995, fig|6666666.1447716.peg.1510, fig|6666666.1447716.peg.2385, fig|6666666.1447716.peg.552, fig|6666666.1447716.peg.3804, fig|6666666.1447716.peg.2566, fig|6666666.1447716.peg.634, fig|6666666.1447716.peg.83, fig|6666666.1447716.peg.986, fig|6666666.1447716.peg.1237, fig|6666666.1447716.peg.2838, fig|6666666.1447716.peg.2951, fig|6666666.1447716.peg.4207, fig|6666666.1447716.peg.4678, fig|6666666.1447716.peg.4555, fig|6666666.1447716.peg.838, fig|6666666.1447716.peg.551